AGORA2 Staphylococcus epidermidis RP62A: Tetrahydrobiopterin metabolism
Organism: Staphylococcus epidermidis RP62A
3 reactions and 3 genes.

1. 6, 7-Dihydropteridine Reductase (DHPR), EC 1.5.1.34
   6,7-dihydrobiopterin + H+ + NADH → NAD+ + 5,6,7,8-tetrahydrobiopterin  (cytosol)
   Genes: SERP_RS09865 or SERP_RS10365

2. GTP Cyclohydrolase I (GTPCI), EC 3.5.4.16
   GTP + H2O → 7,8-dihydroneopterin 3-triphosphate(4-) + Formate + H+  (cytosol)
   Genes: 176279.9.203_2.peg

3. NADPH:6, 7-Dihydropteridine Oxidoreductase Ec:1.5.1.34 (r0398)
   6,7-dihydrobiopterin + H+ + NADPH → NADP+ + 5,6,7,8-tetrahydrobiopterin  (cytosol)
   Genes: SERP_RS10365 or SERP_RS09865